One subsystem of SRR9275266.asm1 (Gibbons-Lab/2021_microbiome_course_data), a genome-scale metabolic model of an organism or community that the file does not name: 36 reactions and 30 genes.
The model file names no subsystems; reactions are grouped by the subsystem or pathway that their identifiers have in BiGG, VMH, KEGG or MetaCyc, so a group may be only a fragment of its pathway.

1. Acetaldehyde reversible transport
   Acetaldehyde [extracellular space] <=> Acetaldehyde [cytosol]
   Genes: none (spontaneous)

2. Transport of N-Acetyl-L-Glutamate, Diffusion
   N-Acetyl-L-glutamate [cytosol] <=> N-Acetyl-L-glutamate [extracellular space]

3. L alanine reversible transport via proton symport
   L-Alanine [extracellular space] + H+ [extracellular space] => L-Alanine [cytosol] + H+ [cytosol]
   Genes: k79_287_52

4. Alanine-Sodium symporter
   L-Alanine [extracellular space] + Sodium [extracellular space] => L-Alanine [cytosol] + Sodium [cytosol]
   Genes: k79_152_10 or k79_232_4 or k79_287_52 or k79_309_19

5. L arganine reversible transport via proton symport
   L-Arginine [extracellular space] + H+ [extracellular space] => L-Arginine [cytosol] + H+ [cytosol]
   Genes: k79_309_19

6. ARGtiDF
   L-Arginine [extracellular space] <=> L-Arginine [cytosol]
   Genes: k79_309_19

7. L-asparagine transport in via sodium symport
   L-Asparagine [extracellular space] + Sodium [extracellular space] => L-Asparagine [cytosol] + Sodium [cytosol]
   Genes: k79_152_10

8. Benzoate transport (diffusion)
   Benzoate [extracellular space] <=> Benzoate [cytosol]
   Genes: none (spontaneous)

9. CAATPS
   ATP [cytosol] + 2 Calcium [cytosol] + H2O [cytosol] => ADP [cytosol] + 2 Calcium [extracellular space] + H+ [extracellular space] + Phosphate [cytosol]
   Genes: k79_213_2

10. CO2 transporter via diffusion
   CO2 [extracellular space] <=> CO2 [cytosol]
   Genes: k79_304_120 (can also be spontaneous)

11. Deoxyribose transport via ABC system
   ATP [cytosol] + Deoxyribose [extracellular space] + H2O [cytosol] => ADP [cytosol] + Deoxyribose [cytosol] + H+ [cytosol] + Phosphate [cytosol]
   Genes: k79_304_17 and k79_33_2

12. Iron  II  transport
   Fe2+ [extracellular space] => Fe2+ [cytosol]
   Genes: k79_114_10 or k79_256_71 or k79_287_47 or k79_49_47

13. Glycoaldehydye reversible transport
   Glycolaldehyde [extracellular space] <=> Glycolaldehyde [cytosol]

14. D-glucose transport in via proton symport
   D-Glucose [extracellular space] + H+ [extracellular space] => D-Glucose [cytosol] + H+ [cytosol]
   Genes: k79_210_20 or k79_36_66

15. Glycerol transport via channel
   Glycerol [cytosol] <=> Glycerol [extracellular space]
   Genes: k79_304_120

16. Glycine reversible transport via proton symport
   Glycine [extracellular space] + H+ [extracellular space] => Glycine [cytosol] + H+ [cytosol]
   Genes: k79_287_52

17. Glycine transport via sodium symport
   Glycine [extracellular space] + Sodium [extracellular space] => Glycine [cytosol] + Sodium [cytosol]
   Genes: k79_152_10 or k79_232_4

18. Guanine transport
   Guanine [extracellular space] <=> Guanine [cytosol]
   Genes: k79_290_3

19. H2O transport via diffusion
   H2O [extracellular space] <=> H2O [cytosol]
   Genes: k79_16_28 or k79_210_20 or k79_304_120 (can also be spontaneous)

20. Potassium reversible transport  via proton symport
   H+ [extracellular space] + Potassium [extracellular space] => H+ [cytosol] + Potassium [cytosol]
   Genes: k79_260_126 or (k79_194_64 and k79_260_126)

21. LYStiDF
   L-Lysine [extracellular space] <=> L-Lysine [cytosol]
   Genes: k79_309_19

22. D mannose transport in via proton symport
   H+ [extracellular space] + D-Mannose [extracellular space] => H+ [cytosol] + D-Mannose [cytosol]
   Genes: k79_276_3

23. Sodium transport (uniport)
   Sodium [extracellular space] => Sodium [cytosol]
   Genes: k79_16_28 or k79_210_20

24. Sodium proton antiporter  HNA is 11
   H+ [extracellular space] + Sodium [cytosol] => H+ [cytosol] + Sodium [extracellular space]
   Genes: k79_260_81 or k79_284_11 or k79_287_6 or k79_309_132

25. Nicotinamide acid uptake
   Nicotinamide [extracellular space] <=> Nicotinamide [cytosol]

26. Ammonia reversible transport
   Ammonium [extracellular space] <=> Ammonium [cytosol]
   Genes: k79_1_70

27. Ornithine transport via diffusion
   Ornithine [extracellular space] <=> Ornithine [cytosol]
   Genes: k79_309_19

28. Phenylacetaldehyde transport  extracellular
   Phenylacetaldehyde [cytosol] <=> Phenylacetaldehyde [extracellular space]

29. Heme transport
   Protoheme [extracellular space] <=> Protoheme [cytosol]

30. Phosphate reversible transport via symport
   H+ [extracellular space] + Phosphate [extracellular space] => H+ [cytosol] + Phosphate [cytosol]
   Genes: k79_291_58

31. Spermidine transport in via proton antiport
   H+ [extracellular space] + Spermidine [cytosol] => H+ [cytosol] + Spermidine [extracellular space]
   Genes: k79_108_19

32. Succinate transport via proton symport
   H+ [extracellular space] + Succinate [extracellular space] => H+ [cytosol] + Succinate [cytosol]
   Genes: k79_203_34

33. Thymine reversible transport via facilated diffusion
   Thymine [extracellular space] <=> Thymine [cytosol]
   Genes: k79_290_3

34. Uracil transport via facilated diffusion
   Uracil [extracellular space] <=> Uracil [cytosol]
   Genes: k79_290_3

35. Urea transport via facilitate diffusion
   Urea [extracellular space] <=> Urea [cytosol]
   Genes: k79_16_28 or k79_210_20 or k79_218_1

36. D xylose reversible transport
   D-Xylose [extracellular space] <=> D-Xylose [cytosol]
   Genes: k79_146_32 or k79_295_3

Subsystem: Transport, extracellular